Sulfur metabolism - Escherichia coli O9 HS (commensal)
KEGG pathway ecx00920
Organism: Escherichia coli O9 HS (commensal) (Prokaryotes > Bacteria > Enterobacteria > Escherichia)
Projected from a reference pathway through KEGG orthologs, so not all of it need apply to this organism.
Class: Metabolism > Energy metabolism

Assimilatory sulfate reduction, sulfate => H2S (module M00176, complete in this genome):
1) Sulfate <=> Adenylyl sulfate. ATP + Sulfate <=> Diphosphate + Adenylyl sulfate (R00529, EC 2.7.7.4). Catalysed by sulfate adenylyltransferase subunit 1: cysN (EcHS_A2889); sulfate adenylyltransferase subunit 2: cysD (EcHS_A2890).
2) Adenylyl sulfate => 3'-Phosphoadenylyl sulfate. ATP + Adenylyl sulfate <=> ADP + 3'-Phosphoadenylyl sulfate (R00509, EC 2.7.1.25). Catalysed by adenylylsulfate kinase: cysC (EcHS_A2888).
3) 3'-Phosphoadenylyl sulfate => Sulfite. Thioredoxin + 3'-Phosphoadenylyl sulfate <=> Thioredoxin disulfide + Sulfite + Adenosine 3',5'-bisphosphate (R02021, EC 1.8.4.8). Catalysed by phosphoadenosine phosphosulfate reductase: cysH (EcHS_A2902).
4) Sulfite <=> Hydrogen sulfide. Hydrogen sulfide + 3 NADP+ + 3 H2O <=> Sulfite + 3 NADPH + 3 H+ (R00858, EC 1.8.1.2). Catalysed by sulfite reductase (NADPH) flavoprotein alpha-component: cysJ (EcHS_A2904); sulfite reductase (NADPH) hemoprotein beta-component: cysI (EcHS_A2903).

Cysteine biosynthesis, serine => cysteine (module M00021, complete in this genome):
1) L-Serine => O-Acetyl-L-serine. L-Serine + Acetyl-CoA <=> O-Acetyl-L-serine + CoA (R00586, EC 2.3.1.30). Catalysed by serine O-acetyltransferase: cysE (EcHS_A3819).
2) O-Acetyl-L-serine + Hydrogen sulfide => L-Cysteine. O-Acetyl-L-serine + Hydrogen sulfide <=> L-Cysteine + Acetate (R00897, EC 2.5.1.47). Catalysed by cysteine synthase: cysK (EcHS_A2549).

Further reactions:
3'-Phosphoadenylyl sulfate => Adenylyl sulfate. 3'-Phosphoadenylyl sulfate + H2O <=> Adenylyl sulfate + Orthophosphate (R00508, EC 3.1.3.7). Catalysed by 3'(2'), 5'-bisphosphate nucleotidase: cysQ (EcHS_A4468).
O-Succinyl-L-homoserine + Hydrogen sulfide => Succinate + L-Homocysteine. O-Succinyl-L-homoserine + Hydrogen sulfide <=> L-Homocysteine + Succinate (R01288, EC 2.5.1.48). Catalysed by cystathionine gamma-synthase: metB (EcHS_A4172).
Dimethyl sulfoxide => Dimethyl sulfide. Dimethyl sulfide + Menaquinone + H2O <=> Dimethyl sulfoxide + Menaquinol (R09501, EC 1.8.5.3). Catalysed by anaerobic dimethyl sulfoxide reductase subunit A: dmsA (EcHS_A0999); anaerobic dimethyl sulfoxide reductase subunit B: dmsB2 (EcHS_A1000); anaerobic dimethyl sulfoxide reductase subunit C: dmsC1 (EcHS_A1001).
Thiosulfate => Sulfite. Thiosulfate + Cyanide ion <=> Sulfite + Thiocyanate (R01931, EC 2.8.1.1). Catalysed by thiosulfate/3-mercaptopyruvate sulfurtransferase: sseA (EcHS_A2672); thiosulfate sulfurtransferase: glpE (EcHS_A3622).
Thiosulfate <=> Hydrogen sulfide + Sulfite. Thiosulfate + Menaquinol <=> Sulfite + Hydrogen sulfide + Menaquinone (R10149, EC 1.8.5.5). Catalysed by thiosulfate reductase cytochrome b subunit: EcHS_A1751.
L-Homoserine => O-Succinyl-L-homoserine. Succinyl-CoA + L-Homoserine <=> CoA + O-Succinyl-L-homoserine (R01777, EC 2.3.1.46). Catalysed by homoserine O-succinyltransferase/O-acetyltransferase: metA (EcHS_A4247).
Taurine => Sulfite. Taurine + 2-Oxoglutarate + Oxygen <=> Sulfite + Aminoacetaldehyde + Succinate + CO2 (R05320, EC 1.14.11.17). Catalysed by taurine dioxygenase: tauD (EcHS_A0432).
Alkanesulfonate => Sulfite. Alkanesulfonate + Reduced FMN + Oxygen <=> Aldehyde + FMN + Sulfite + H2O (R07210, EC 1.14.14.5). Catalysed by FMN reductase: EcHS_A1046; alkanesulfonate monooxygenase: ssuD (EcHS_A1044).
Methanesulfonic acid => Sulfite. Methanesulfonic acid + Reduced FMN + Oxygen <=> FMN + Sulfite + H2O + Formaldehyde (R10206, EC 1.14.14.34, 1.14.14.5). Catalysed by FMN reductase: EcHS_A1046; alkanesulfonate monooxygenase: ssuD.

Other genes on the map:
cysP (EcHS_A2561): sulfate/thiosulfate ABC transporter, periplasmic sulfate/thiosulfate-binding protein [K02048]
sbp (EcHS_A4148): sulfate-binding protein [K23163]
cysT (EcHS_A2560): sulfate ABC transporter, permease protein CysT [K02046]
cysW (EcHS_A2559): sulfate ABC transporter, permease protein CysW [K02047]
cysA (EcHS_A2558): sulfate/thiosulfate ABC transporter, ATP-binding protein [K02045; EC 7.3.2.3]
tauA (EcHS_A0428): taurine ABC transporter, periplasmic taurine-binding protein [K15551]
tauC (EcHS_A0431): taurine uptake ABC transporter, permease protein [K15552]
tauB (EcHS_A0430): taurine ABC transporter, ATP-binding protein [K10831; EC 7.6.2.7]
EcHS_A1045: ABC transporter, periplasmic substrate-binding protein, aliphatic sulfonates family [K15553]
EcHS_A1043: putative sulfonate ABC transporter, permease protein [K15554]
EcHS_A1042: ABC transporter, ATP-binding protein [K15555; EC 7.6.2.14]

Modules complete in this genome:
Cysteine biosynthesis, serine => cysteine (M00021)
Assimilatory sulfate reduction, sulfate => H2S (M00176)
